# Biosynthesis of amino acids - Photobacterium damselae subsp. damselae
KEGG pathway pds01230
Organism: Photobacterium damselae subsp. damselae (Prokaryotes > Bacteria > other Gammaproteobacteria > Photobacterium)
The steps and any description are KEGG's general ones. This genome's genes are matched to them by orthology.
Class: Pathway map

[Valine/isoleucine biosynthesis, pyruvate => valine / 2-oxobutanoate => isoleucine (module M00019, complete in this genome)]
(1) Pyruvate => (S)-2-Acetolactate. (S)-2-Acetolactate + CO2 <=> 2 Pyruvate (R00226, EC 2.2.1.6). Catalysed by acetolactate synthase I/II/III large subunit: CAY62_01320, CAY62_05020, CAY62_14370; acetolactate synthase I/III small subunit: CAY62_01325; acetolactate synthase II small subunit: CAY62_14365.
(2) (S)-2-Acetolactate <=> 3-Hydroxy-3-methyl-2-oxobutanoic acid (R05071, EC 1.1.1.86). Catalysed by ketol-acid reductoisomerase: CAY62_14005.
(3) 3-Hydroxy-3-methyl-2-oxobutanoic acid => (R)-2,3-Dihydroxy-3-methylbutanoate. (R)-2,3-Dihydroxy-3-methylbutanoate + NADP+ <=> 3-Hydroxy-3-methyl-2-oxobutanoic acid + NADPH + H+ (R04440, EC 1.1.1.86). Catalysed by ketol-acid reductoisomerase: CAY62_14005.
- Alternative to steps 2-3: (S)-2-Acetolactate => (R)-2,3-Dihydroxy-3-methylbutanoate. (R)-2,3-Dihydroxy-3-methylbutanoate + NADP+ <=> (S)-2-Acetolactate + NADPH + H+ (R04439, EC 1.1.1.86). Catalysed by ketol-acid reductoisomerase: CAY62_14005.
(4) (R)-2,3-Dihydroxy-3-methylbutanoate => 3-Methyl-2-oxobutanoic acid. (R)-2,3-Dihydroxy-3-methylbutanoate <=> 3-Methyl-2-oxobutanoic acid + H2O (R04441, EC 4.2.1.9). Catalysed by dihydroxy-acid dehydratase: CAY62_14355.
(5) 3-Methyl-2-oxobutanoic acid <=> L-Valine. L-Valine + 2-Oxoglutarate <=> 3-Methyl-2-oxobutanoic acid + L-Glutamate (R01214, EC 2.6.1.42). Catalysed by branched-chain amino acid aminotransferase: CAY62_14360.
(6) New starting compound: 2-Oxobutanoate => (S)-2-Aceto-2-hydroxybutanoate. Pyruvate + 2-Oxobutanoate <=> (S)-2-Aceto-2-hydroxybutanoate + CO2 (R08648, EC 2.2.1.6). Catalysed by acetolactate synthase I/II/III large subunit: CAY62_01320, CAY62_05020, CAY62_14370; acetolactate synthase I/III small subunit: CAY62_01325; acetolactate synthase II small subunit: CAY62_14365.
(7) (S)-2-Aceto-2-hydroxybutanoate <=> (R)-3-Hydroxy-3-methyl-2-oxopentanoate (R05069, EC 1.1.1.86). Catalysed by ketol-acid reductoisomerase: CAY62_14005.
(8) (R)-3-Hydroxy-3-methyl-2-oxopentanoate => (R)-2,3-Dihydroxy-3-methylpentanoate. (R)-2,3-Dihydroxy-3-methylpentanoate + NADP+ <=> (R)-3-Hydroxy-3-methyl-2-oxopentanoate + NADPH + H+ (R05068, EC 1.1.1.86). Catalysed by ketol-acid reductoisomerase: CAY62_14005.
(9) (R)-2,3-Dihydroxy-3-methylpentanoate => (S)-3-Methyl-2-oxopentanoic acid. (R)-2,3-Dihydroxy-3-methylpentanoate <=> (S)-3-Methyl-2-oxopentanoic acid + H2O (R05070, EC 4.2.1.9). Catalysed by dihydroxy-acid dehydratase: CAY62_14355.
(10) (S)-3-Methyl-2-oxopentanoic acid <=> L-Isoleucine. L-Isoleucine + 2-Oxoglutarate <=> (S)-3-Methyl-2-oxopentanoic acid + L-Glutamate (R02199, EC 2.6.1.42). Catalysed by branched-chain amino acid aminotransferase: CAY62_14360.

[Lysine biosynthesis, succinyl-DAP pathway, aspartate => lysine (module M00016, complete in this genome)]
(1) L-Aspartate => 4-Phospho-L-aspartate. ATP + L-Aspartate <=> ADP + 4-Phospho-L-aspartate (R00480, EC 2.7.2.4). Catalysed by aspartate kinase: CAY62_11570, CAY62_12695; bifunctional aspartokinase / homoserine dehydrogenase 1: CAY62_01810.
(2) 4-Phospho-L-aspartate => L-Aspartate 4-semialdehyde. L-Aspartate 4-semialdehyde + Orthophosphate + NADP+ <=> 4-Phospho-L-aspartate + NADPH + H+ (R02291, EC 1.2.1.11). Catalysed by aspartate-semialdehyde dehydrogenase: CAY62_09370, CAY62_09780, CAY62_17330.
(3) L-Aspartate 4-semialdehyde => (2S,4S)-4-Hydroxy-2,3,4,5-tetrahydrodipicolinate. L-Aspartate 4-semialdehyde + Pyruvate <=> (2S,4S)-4-Hydroxy-2,3,4,5-tetrahydrodipicolinate + H2O (R10147, EC 4.3.3.7). Catalysed by 4-hydroxy-tetrahydrodipicolinate synthase: CAY62_10725.
(4) (2S,4S)-4-Hydroxy-2,3,4,5-tetrahydrodipicolinate => 2,3,4,5-Tetrahydrodipicolinate. 2,3,4,5-Tetrahydrodipicolinate + NAD+ + H2O <=> (2S,4S)-4-Hydroxy-2,3,4,5-tetrahydrodipicolinate + NADH + H+ (R04198, EC 1.17.1.8). Catalysed by 4-hydroxy-tetrahydrodipicolinate reductase: CAY62_02005. Alternatively: 2,3,4,5-Tetrahydrodipicolinate + NADP+ + H2O <=> (2S,4S)-4-Hydroxy-2,3,4,5-tetrahydrodipicolinate + NADPH + H+ (R04199, EC 1.17.1.8). Catalysed by 4-hydroxy-tetrahydrodipicolinate reductase: CAY62_02005.
(5) 2,3,4,5-Tetrahydrodipicolinate => N-Succinyl-2-L-amino-6-oxoheptanedioate. Succinyl-CoA + 2,3,4,5-Tetrahydrodipicolinate + H2O <=> CoA + N-Succinyl-2-L-amino-6-oxoheptanedioate (R04365, EC 2.3.1.117). Catalysed by 2,3,4,5-tetrahydropyridine-2,6-dicarboxylate N-succinyltransferase: CAY62_11300.
(6) N-Succinyl-2-L-amino-6-oxoheptanedioate => N-Succinyl-LL-2,6-diaminoheptanedioate. N-Succinyl-LL-2,6-diaminoheptanedioate + 2-Oxoglutarate <=> N-Succinyl-2-L-amino-6-oxoheptanedioate + L-Glutamate (R04475, EC 2.6.1.17). Catalysed by acetylornithine/N-succinyldiaminopimelate aminotransferase: CAY62_13090.
(7) N-Succinyl-LL-2,6-diaminoheptanedioate => LL-2,6-Diaminoheptanedioate. N-Succinyl-LL-2,6-diaminoheptanedioate + H2O <=> Succinate + LL-2,6-Diaminoheptanedioate (R02734, EC 3.5.1.18). Catalysed by succinyl-diaminopimelate desuccinylase: CAY62_03240.
(8) LL-2,6-Diaminoheptanedioate <=> meso-2,6-Diaminoheptanedioate (R02735, EC 5.1.1.7). Catalysed by diaminopimelate epimerase: CAY62_14785.
(9) meso-2,6-Diaminoheptanedioate => L-Lysine. meso-2,6-Diaminoheptanedioate <=> L-Lysine + CO2 (R00451, EC 4.1.1.20). Catalysed by diaminopimelate decarboxylase: CAY62_14780.

[Methionine biosynthesis, aspartate => homoserine => methionine (module M00017, complete in this genome)]
(1) L-Aspartate => 4-Phospho-L-aspartate. Reaction R00480 (CAY62_11570, CAY62_12695, CAY62_01810), as in step 1 of module M00016.
(2) 4-Phospho-L-aspartate => L-Aspartate 4-semialdehyde. Reaction R02291 (CAY62_09370, CAY62_09780, CAY62_17330), as in step 2 of module M00016.
(3) L-Aspartate 4-semialdehyde => L-Homoserine. L-Homoserine + NAD+ <=> L-Aspartate 4-semialdehyde + NADH + H+ (R01773, EC 1.1.1.3). Catalysed by bifunctional aspartokinase / homoserine dehydrogenase 1: CAY62_01810. Alternatively: L-Homoserine + NADP+ <=> L-Aspartate 4-semialdehyde + NADPH + H+ (R01775, EC 1.1.1.3). Catalysed by bifunctional aspartokinase / homoserine dehydrogenase 1: CAY62_01810.
(4) L-Homoserine => O-Succinyl-L-homoserine. Succinyl-CoA + L-Homoserine <=> CoA + O-Succinyl-L-homoserine (R01777, EC 2.3.1.46). Catalysed by homoserine O-succinyltransferase/O-acetyltransferase: CAY62_12710.
(5) O-Succinyl-L-homoserine => L-Cystathionine. O-Succinyl-L-homoserine + L-Cysteine <=> L-Cystathionine + Succinate (R03260, EC 2.5.1.48). Catalysed by cystathionine gamma-synthase: CAY62_13235.
(6) From the product of step 3: L-Homoserine => O-Phospho-L-homoserine. ATP + L-Homoserine <=> ADP + O-Phospho-L-homoserine (R01771, EC 2.7.1.39). Catalysed by homoserine kinase: CAY62_01815.
(7) O-Phospho-L-homoserine => L-Cystathionine. Reaction R13363. No gene is listed for this step.
(8) L-Cystathionine => L-Homocysteine. L-Cystathionine + H2O <=> L-Homocysteine + Ammonia + Pyruvate (R01286, EC 4.4.1.13). Catalysed by cysteine-S-conjugate beta-lyase: CAY62_19620; cysteine-S-conjugate beta-lyase: CAY62_00560.
(9) L-Homocysteine => L-Methionine. 5-Methyltetrahydrofolate + L-Homocysteine <=> Tetrahydrofolate + L-Methionine (R00946, EC 2.1.1.13). Catalysed by 5-methyltetrahydrofolate--homocysteine methyltransferase: CAY62_12700. Alternatively: 5-Methyltetrahydropteroyltri-L-glutamate + L-Homocysteine <=> Tetrahydropteroyltri-L-glutamate + L-Methionine (R04405, EC 2.1.1.14). Catalysed by 5-methyltetrahydropteroyltriglutamate--homocysteine methyltransferase: CAY62_08365.

[Histidine biosynthesis, PRPP => histidine (module M00026, complete in this genome)]
(1) 5-Phospho-alpha-D-ribose 1-diphosphate => 1-(5-Phospho-D-ribosyl)-ATP. 1-(5-Phospho-D-ribosyl)-ATP + Diphosphate <=> ATP + 5-Phospho-alpha-D-ribose 1-diphosphate (R01071, EC 2.4.2.17). Catalysed by ATP phosphoribosyltransferase: CAY62_04345.
(2) 1-(5-Phospho-D-ribosyl)-ATP => Phosphoribosyl-AMP. 1-(5-Phospho-D-ribosyl)-ATP + H2O <=> Phosphoribosyl-AMP + Diphosphate (R04035, EC 3.6.1.31). Catalysed by phosphoribosyl-AMP cyclohydrolase / phosphoribosyl-ATP pyrophosphohydrolase: CAY62_04310.
(3) Phosphoribosyl-AMP => 5-(5-Phospho-D-ribosylaminoformimino)-1-(5-phosphoribosyl)-imidazole-4-carboxamide. Phosphoribosyl-AMP + H2O <=> 5-(5-Phospho-D-ribosylaminoformimino)-1-(5-phosphoribosyl)-imidazole-4-carboxamide (R04037, EC 3.5.4.19). Catalysed by phosphoribosyl-AMP cyclohydrolase / phosphoribosyl-ATP pyrophosphohydrolase: CAY62_04310.
(4) 5-(5-Phospho-D-ribosylaminoformimino)-1-(5-phosphoribosyl)-imidazole-4-carboxamide <=> N-(5'-Phospho-D-1'-ribulosylformimino)-5-amino-1-(5''-phospho-D-ribosyl)-4-imidazolecarboxamide (R04640, EC 5.3.1.16). Catalysed by phosphoribosylformimino-5-aminoimidazole carboxamide ribotide isomerase: CAY62_04320.
(5) N-(5'-Phospho-D-1'-ribulosylformimino)-5-amino-1-(5''-phospho-D-ribosyl)-4-imidazolecarboxamide => D-erythro-1-(Imidazol-4-yl)glycerol 3-phosphate. N-(5'-Phospho-D-1'-ribulosylformimino)-5-amino-1-(5''-phospho-D-ribosyl)-4-imidazolecarboxamide + L-Glutamine <=> D-erythro-1-(Imidazol-4-yl)glycerol 3-phosphate + 1-(5'-Phosphoribosyl)-5-amino-4-imidazolecarboxamide + L-Glutamate (R04558, EC 4.3.2.10). Catalysed by imidazole glycerol-phosphate synthase subunit HisF: CAY62_04315; imidazole glycerol-phosphate synthase subunit HisH: CAY62_04325.
(6) D-erythro-1-(Imidazol-4-yl)glycerol 3-phosphate => 3-(Imidazol-4-yl)-2-oxopropyl phosphate. D-erythro-1-(Imidazol-4-yl)glycerol 3-phosphate <=> 3-(Imidazol-4-yl)-2-oxopropyl phosphate + H2O (R03457, EC 4.2.1.19). Catalysed by imidazoleglycerol-phosphate dehydratase / histidinol-phosphatase: CAY62_04330.
(7) 3-(Imidazol-4-yl)-2-oxopropyl phosphate => L-Histidinol phosphate. L-Histidinol phosphate + 2-Oxoglutarate <=> 3-(Imidazol-4-yl)-2-oxopropyl phosphate + L-Glutamate (R03243, EC 2.6.1.9). Catalysed by histidinol-phosphate aminotransferase: CAY62_04335.
(8) L-Histidinol phosphate => L-Histidinol. L-Histidinol phosphate + H2O <=> L-Histidinol + Orthophosphate (R03013, EC 3.1.3.15). Catalysed by imidazoleglycerol-phosphate dehydratase / histidinol-phosphatase: CAY62_04330.
(9) L-Histidinol => L-Histidinal. L-Histidinol + NAD+ <=> L-Histidinal + NADH + H+ (R03012, EC 1.1.1.23). Catalysed by histidinol dehydrogenase: CAY62_04340.
(10) L-Histidinal => L-Histidine. L-Histidinal + H2O + NAD+ <=> L-Histidine + NADH + H+ (R01163, EC 1.1.1.23). Catalysed by histidinol dehydrogenase: CAY62_04340.

[Shikimate pathway, phosphoenolpyruvate + erythrose-4P => chorismate (module M00022, complete in this genome)]
(1) Phosphoenolpyruvate + D-Erythrose 4-phosphate => 2-Dehydro-3-deoxy-D-arabino-heptonate 7-phosphate. Phosphoenolpyruvate + D-Erythrose 4-phosphate + H2O <=> 2-Dehydro-3-deoxy-D-arabino-heptonate 7-phosphate + Orthophosphate (R01826, EC 2.5.1.54). Catalysed by 3-deoxy-7-phosphoheptulonate synthase: CAY62_07510, CAY62_11390, CAY62_15490; 3-deoxy-7-phosphoheptulonate synthase: CAY62_04780.
(2) 2-Dehydro-3-deoxy-D-arabino-heptonate 7-phosphate => 3-Dehydroquinate. 2-Dehydro-3-deoxy-D-arabino-heptonate 7-phosphate <=> 3-Dehydroquinate + Orthophosphate (R03083, EC 4.2.3.4). Catalysed by 3-dehydroquinate synthase: CAY62_13135.
(3) 3-Dehydroquinate => 3-Dehydroshikimate. 3-Dehydroquinate <=> 3-Dehydroshikimate + H2O (R03084, EC 4.2.1.10). Catalysed by 3-dehydroquinate dehydratase II: CAY62_00600.
(4) 3-Dehydroshikimate => Shikimate. Shikimate + NADP+ <=> 3-Dehydroshikimate + NADPH + H+ (R02413, EC 1.1.1.25). Catalysed by shikimate dehydrogenase: CAY62_14490.
(5) Shikimate => Shikimate 3-phosphate. ATP + Shikimate <=> ADP + Shikimate 3-phosphate (R02412, EC 2.7.1.71). Catalysed by shikimate kinase: CAY62_13140.
(6) Shikimate 3-phosphate => 5-O-(1-Carboxyvinyl)-3-phosphoshikimate. Phosphoenolpyruvate + Shikimate 3-phosphate <=> Orthophosphate + 5-O-(1-Carboxyvinyl)-3-phosphoshikimate (R03460, EC 2.5.1.19). Catalysed by 3-phosphoshikimate 1-carboxyvinyltransferase: CAY62_08225.
(7) 5-O-(1-Carboxyvinyl)-3-phosphoshikimate => Chorismate. 5-O-(1-Carboxyvinyl)-3-phosphoshikimate <=> Chorismate + Orthophosphate (R01714, EC 4.2.3.5). Catalysed by chorismate synthase: CAY62_10070.

[Tryptophan biosynthesis, chorismate => tryptophan (module M00023, complete in this genome)]
(1) Chorismate => Anthranilate. Chorismate + Ammonia <=> Anthranilate + Pyruvate + H2O (R00985, EC 4.1.3.27). Catalysed by anthranilate synthase component I: CAY62_04775; anthranilate synthase component II: CAY62_04770. Alternatively: Chorismate + L-Glutamine <=> Anthranilate + Pyruvate + L-Glutamate (R00986, EC 4.1.3.27). Catalysed by anthranilate synthase component I: CAY62_04775; anthranilate synthase component II: CAY62_04770.
(2) Anthranilate => N-(5-Phospho-D-ribosyl)anthranilate. N-(5-Phospho-D-ribosyl)anthranilate + Diphosphate <=> Anthranilate + 5-Phospho-alpha-D-ribose 1-diphosphate (R01073, EC 2.4.2.18). Catalysed by anthranilate phosphoribosyltransferase: CAY62_04765.
(3) N-(5-Phospho-D-ribosyl)anthranilate <=> 1-(2-Carboxyphenylamino)-1-deoxy-D-ribulose 5-phosphate (R03509, EC 5.3.1.24). Catalysed by indole-3-glycerol phosphate synthase / phosphoribosylanthranilate isomerase: CAY62_04760.
(4) 1-(2-Carboxyphenylamino)-1-deoxy-D-ribulose 5-phosphate => Indoleglycerol phosphate. 1-(2-Carboxyphenylamino)-1-deoxy-D-ribulose 5-phosphate <=> Indoleglycerol phosphate + CO2 + H2O (R03508, EC 4.1.1.48). Catalysed by indole-3-glycerol phosphate synthase / phosphoribosylanthranilate isomerase: CAY62_04760.
(5) Indoleglycerol phosphate => L-Tryptophan. L-Serine + Indoleglycerol phosphate <=> L-Tryptophan + D-Glyceraldehyde 3-phosphate + H2O (R02722, EC 4.2.1.20). Catalysed by tryptophan synthase alpha chain: CAY62_04750; tryptophan synthase beta chain: CAY62_04755.

[Glycolysis, core module involving three-carbon compounds (module M00002, complete in this genome)]
(1) Glycerone phosphate <=> D-Glyceraldehyde 3-phosphate. D-Glyceraldehyde 3-phosphate <=> Glycerone phosphate (R01015, EC 5.3.1.1). Catalysed by triosephosphate isomerase (TIM): CAY62_13335.
(2) D-Glyceraldehyde 3-phosphate <=> 3-Phospho-D-glyceroyl phosphate. D-Glyceraldehyde 3-phosphate + Orthophosphate + NAD+ <=> 3-Phospho-D-glyceroyl phosphate + NADH + H+ (R01061, EC 1.2.1.12). Catalysed by glyceraldehyde 3-phosphate dehydrogenase (phosphorylating): CAY62_09495.
(3) 3-Phospho-D-glyceroyl phosphate <=> 3-Phospho-D-glycerate. ATP + 3-Phospho-D-glycerate <=> ADP + 3-Phospho-D-glyceroyl phosphate (R01512, EC 2.7.2.3). Catalysed by phosphoglycerate kinase: CAY62_11840.
(4) 3-Phospho-D-glycerate <=> 2-Phospho-D-glycerate. 2-Phospho-D-glycerate <=> 3-Phospho-D-glycerate (R01518, EC 5.4.2.12). Catalysed by 2,3-bisphosphoglycerate-independent phosphoglycerate mutase: CAY62_13385.
(5) 2-Phospho-D-glycerate <=> Phosphoenolpyruvate. 2-Phospho-D-glycerate <=> Phosphoenolpyruvate + H2O (R00658, EC 4.2.1.11). Catalysed by enolase 1/2/3: CAY62_11635.
(6) Phosphoenolpyruvate => Pyruvate. ATP + Pyruvate <=> ADP + Phosphoenolpyruvate (R00200, EC 2.7.1.40). Catalysed by pyruvate kinase: CAY62_01335, CAY62_08115.

[Pentose phosphate pathway, non-oxidative phase, fructose-6P => ribose-5P (module M00007, complete in this genome)]
(1) D-Fructose 6-phosphate + D-Glyceraldehyde 3-phosphate <=> D-Erythrose 4-phosphate + D-Xylulose 5-phosphate (R01067, EC 2.2.1.1). Catalysed by transketolase: CAY62_11850, CAY62_18855.
(2) D-Erythrose 4-phosphate + D-Fructose 6-phosphate <=> Sedoheptulose 7-phosphate + D-Glyceraldehyde 3-phosphate. Sedoheptulose 7-phosphate + D-Glyceraldehyde 3-phosphate <=> D-Erythrose 4-phosphate + D-Fructose 6-phosphate (R08575, EC 2.2.1.2). Catalysed by transaldolase: CAY62_18860.
(3) Sedoheptulose 7-phosphate + D-Glyceraldehyde 3-phosphate <=> D-Ribose 5-phosphate + D-Xylulose 5-phosphate (R01641, EC 2.2.1.1). Catalysed by transketolase: CAY62_11850, CAY62_18855.
(4) D-Xylulose 5-phosphate <=> D-Ribulose 5-phosphate. D-Ribulose 5-phosphate <=> D-Xylulose 5-phosphate (R01529, EC 5.1.3.1). Catalysed by ribulose-phosphate 3-epimerase: CAY62_13115.
(5) D-Ribulose 5-phosphate <=> D-Ribose 5-phosphate. D-Ribose 5-phosphate <=> D-Ribulose 5-phosphate (R01056, EC 5.3.1.6). Catalysed by ribose 5-phosphate isomerase A: CAY62_11810.

[Serine biosynthesis, glycerate-3P => serine (module M00020, complete in this genome)]
(1) 3-Phospho-D-glycerate <=> 3-Phosphonooxypyruvate. 3-Phospho-D-glycerate + NAD+ <=> 3-Phosphonooxypyruvate + NADH + H+ (R01513, EC 1.1.1.95). Catalysed by D-3-phosphoglycerate dehydrogenase / 2-oxoglutarate reductase: CAY62_11815.
(2) 3-Phosphonooxypyruvate <=> O-Phospho-L-serine. O-Phospho-L-serine + 2-Oxoglutarate <=> 3-Phosphonooxypyruvate + L-Glutamate (R04173, EC 2.6.1.52). Catalysed by phosphoserine aminotransferase: CAY62_04900.
(3) O-Phospho-L-serine => L-Serine. O-Phospho-L-serine + H2O <=> L-Serine + Orthophosphate (R00582, EC 3.1.3.3). Catalysed by phosphoserine phosphatase: CAY62_02220.

[Phenylalanine biosynthesis, chorismate => phenylpyruvate => phenylalanine (module M00024, complete in this genome)]
(1) Chorismate <=> Prephenate (R01715, EC 5.4.99.5). Catalysed by chorismate mutase / prephenate dehydratase: CAY62_11380; chorismate mutase / prephenate dehydrogenase: tyrA (CAY62_11385).
(2) Prephenate => Phenylpyruvate. Prephenate <=> Phenylpyruvate + H2O + CO2 (R01373, EC 4.2.1.51). Catalysed by chorismate mutase / prephenate dehydratase: CAY62_11380.
(3) Phenylpyruvate => L-Phenylalanine. L-Phenylalanine + 2-Oxoglutarate <=> Phenylpyruvate + L-Glutamate (R00694, EC 2.6.1.1, 2.6.1.57, 2.6.1.9). Catalysed by aspartate aminotransferase: CAY62_16590; histidinol-phosphate aminotransferase: CAY62_04335; aromatic-amino-acid transaminase: CAY62_05270.

[Tyrosine biosynthesis, chorismate => HPP => tyrosine (module M00025, complete in this genome)]
(1) Chorismate => Prephenate. Reaction R01715 (CAY62_11380, tyrA), as in step 1 of module M00024.
(2) Prephenate => 3-(4-Hydroxyphenyl)pyruvate. Prephenate + NAD+ <=> 3-(4-Hydroxyphenyl)pyruvate + CO2 + NADH + H+ (R01728, EC 1.3.1.12). Catalysed by chorismate mutase / prephenate dehydrogenase: tyrA.
(3) 3-(4-Hydroxyphenyl)pyruvate => L-Tyrosine. L-Tyrosine + 2-Oxoglutarate <=> 3-(4-Hydroxyphenyl)pyruvate + L-Glutamate (R00734, EC 2.6.1.1, 2.6.1.57, 2.6.1.9). Catalysed by aspartate aminotransferase: CAY62_16590; histidinol-phosphate aminotransferase: CAY62_04335; aromatic-amino-acid transaminase: CAY62_05270.

[Citrate cycle, first carbon oxidation, oxaloacetate => 2-oxoglutarate (module M00010, complete in this genome)]
(1) Oxaloacetate + Acetyl-CoA => Citrate. Citrate + CoA <=> Acetyl-CoA + H2O + Oxaloacetate (R00351, EC 2.3.3.1). Catalysed by citrate synthase: CAY62_04125.
(2) Citrate => Isocitrate. Citrate <=> cis-Aconitate + H2O (R01325, EC 4.2.1.3). Catalysed by aconitate hydratase 2 / 2-methylisocitrate dehydratase: CAY62_12175. Then: Isocitrate <=> cis-Aconitate + H2O (R01900, EC 4.2.1.3). Catalysed by aconitate hydratase 2 / 2-methylisocitrate dehydratase: CAY62_12175. Alternatively: Citrate <=> Isocitrate (R01324, EC 4.2.1.3). Catalysed by aconitate hydratase 2 / 2-methylisocitrate dehydratase: CAY62_12175.
(3) Isocitrate => 2-Oxoglutarate. Isocitrate + NADP+ <=> Oxalosuccinate + NADPH + H+ (R01899, EC 1.1.1.42). Catalysed by isocitrate dehydrogenase: CAY62_09140. Then: Oxalosuccinate <=> 2-Oxoglutarate + CO2 (R00268, EC 1.1.1.42). Catalysed by isocitrate dehydrogenase: CAY62_09140. Alternatively: Isocitrate + NADP+ <=> 2-Oxoglutarate + CO2 + NADPH + H+ (R00267, EC 1.1.1.42). Catalysed by isocitrate dehydrogenase: CAY62_09140.

[Proline biosynthesis, glutamate => proline (module M00015, complete in this genome)]
(1) L-Glutamate => L-Glutamyl 5-phosphate. ATP + L-Glutamate <=> ADP + L-Glutamyl 5-phosphate (R00239, EC 2.7.2.11). Catalysed by glutamate 5-kinase: CAY62_03225.
(2) L-Glutamyl 5-phosphate => L-Glutamate 5-semialdehyde. L-Glutamate 5-semialdehyde + Orthophosphate + NADP+ <=> L-Glutamyl 5-phosphate + NADPH + H+ (R03313, EC 1.2.1.41). Catalysed by glutamate-5-semialdehyde dehydrogenase: CAY62_03230.
(3) L-Glutamate 5-semialdehyde => (S)-1-Pyrroline-5-carboxylate. L-Glutamate 5-semialdehyde <=> (S)-1-Pyrroline-5-carboxylate + H2O (R03314). Non-enzymatic.
(4) (S)-1-Pyrroline-5-carboxylate => L-Proline. L-Proline + NADP+ <=> (S)-1-Pyrroline-5-carboxylate + NADPH + H+ (R01251, EC 1.5.1.2). Catalysed by pyrroline-5-carboxylate reductase: CAY62_11905.

[Arginine biosynthesis, ornithine => arginine (module M00844, complete in this genome)]
(1) Carbamoyl phosphate + L-Ornithine => L-Citrulline. Carbamoyl phosphate + L-Ornithine <=> Orthophosphate + L-Citrulline (R01398, EC 2.1.3.3). Catalysed by ornithine carbamoyltransferase: CAY62_01505.
(2) L-Citrulline + L-Aspartate => N-(L-Arginino)succinate. ATP + L-Citrulline + L-Aspartate <=> AMP + Diphosphate + N-(L-Arginino)succinate (R01954, EC 6.3.4.5). Catalysed by argininosuccinate synthase: CAY62_13210.
(3) N-(L-Arginino)succinate => L-Arginine + Fumarate. N-(L-Arginino)succinate <=> Fumarate + L-Arginine (R01086, EC 4.3.2.1). Catalysed by argininosuccinate lyase / amino-acid N-acetyltransferase: CAY62_13205.

[Cysteine biosynthesis, serine => cysteine (module M00021, complete in this genome)]
(1) L-Serine => O-Acetyl-L-serine. L-Serine + Acetyl-CoA <=> O-Acetyl-L-serine + CoA (R00586, EC 2.3.1.30). Catalysed by serine O-acetyltransferase: CAY62_13365.
(2) O-Acetyl-L-serine + Hydrogen sulfide => L-Cysteine. O-Acetyl-L-serine + Hydrogen sulfide <=> L-Cysteine + Acetate (R00897, EC 2.5.1.47). Catalysed by cysteine synthase: CAY62_03340, CAY62_03780.

[Ornithine biosynthesis, glutamate => ornithine (module M00028, partly present)]
(1) L-Glutamate => N-Acetyl-L-glutamate. Acetyl-CoA + L-Glutamate <=> CoA + N-Acetyl-L-glutamate (R00259, EC 2.3.1.1). Catalysed by argininosuccinate lyase / amino-acid N-acetyltransferase: CAY62_13205; amino-acid N-acetyltransferase: CAY62_11260.
(2) N-Acetyl-L-glutamate => N-Acetyl-L-glutamate 5-phosphate. ATP + N-Acetyl-L-glutamate <=> ADP + N-Acetyl-L-glutamate 5-phosphate (R02649, EC 2.7.2.8). Catalysed by acetylglutamate kinase: CAY62_13215.
(3) N-Acetyl-L-glutamate 5-phosphate => N-Acetyl-L-glutamate 5-semialdehyde. N-Acetyl-L-glutamate 5-semialdehyde + Orthophosphate + NADP+ <=> N-Acetyl-L-glutamate 5-phosphate + NADPH + H+ (R03443, EC 1.2.1.38). Catalysed by N-acetyl-gamma-glutamyl-phosphate reductase: CAY62_13220.
(4) N-Acetyl-L-glutamate 5-semialdehyde => N-Acetylornithine. N-Acetylornithine + 2-Oxoglutarate <=> N-Acetyl-L-glutamate 5-semialdehyde + L-Glutamate (R02283, EC 2.6.1.11). Catalysed by acetylornithine/N-succinyldiaminopimelate aminotransferase: CAY62_13090.
(5) N-Acetylornithine => L-Ornithine. Reaction R00669 or R02282. No gene is listed for this step.

[Isoleucine biosynthesis, pyruvate => 2-oxobutanoate (module M00535, partly present)]
(1) Pyruvate => (R)-2-Methylmalate. Reaction R07399. No gene is listed for this step.
(2) (R)-2-Methylmalate => 2-Methylmaleate. (R)-2-Methylmalate <=> 2-Methylmaleate + H2O (R03896, EC 4.2.1.35). Catalysed by 3-isopropylmalate/(R)-2-methylmalate dehydratase large subunit: CAY62_01295; 3-isopropylmalate/(R)-2-methylmalate dehydratase small subunit: CAY62_01290.
(3) 2-Methylmaleate => D-erythro-3-Methylmalate. 2-Methylmaleate + H2O <=> D-erythro-3-Methylmalate (R03898, EC 4.2.1.35). Catalysed by 3-isopropylmalate/(R)-2-methylmalate dehydratase large subunit: CAY62_01295; 3-isopropylmalate/(R)-2-methylmalate dehydratase small subunit: CAY62_01290.
(4) D-erythro-3-Methylmalate => 2-Oxobutanoate. 2-Oxobutanoate + CO2 + NADH + H+ <=> D-erythro-3-Methylmalate + NAD+ (R00994, EC 1.1.1.85). Catalysed by 3-isopropylmalate dehydrogenase: CAY62_01300.

[Cysteine biosynthesis, methionine => cysteine (module M00609, partly present)]
(1) L-Methionine => S-Adenosyl-L-methionine. Orthophosphate + Diphosphate + S-Adenosyl-L-methionine <=> ATP + L-Methionine + H2O (R00177, EC 2.5.1.6). Catalysed by S-adenosylmethionine synthetase: CAY62_11855.
(2) S-Adenosyl-L-methionine => S-Adenosyl-L-homocysteine. Reaction R10404. No gene is listed for this step.
(3) S-Adenosyl-L-homocysteine => S-Ribosyl-L-homocysteine. S-Adenosyl-L-homocysteine + H2O <=> S-Ribosyl-L-homocysteine + Adenine (R00194, EC 3.2.2.9). Catalysed by adenosylhomocysteine nucleosidase: CAY62_01750, CAY62_03875.
(4) S-Ribosyl-L-homocysteine => L-Homocysteine. S-Ribosyl-L-homocysteine <=> (S)-4,5-Dihydroxypentane-2,3-dione + L-Homocysteine (R01291, EC 4.4.1.21). Catalysed by S-ribosylhomocysteine lyase: CAY62_11455.
(5) L-Homocysteine => L-Cystathionine. Reaction R10305. No gene is listed for this step.
(6) L-Cystathionine => L-Cysteine. Reaction R01001. No gene is listed for this step.

[Formaldehyde assimilation, ribulose monophosphate pathway (module M00345, partly present)]
(1) D-Ribulose 5-phosphate + Formaldehyde <=> D-arabino-Hex-3-ulose 6-phosphate. Reaction R05338. No gene is listed for this step.
(2) D-arabino-Hex-3-ulose 6-phosphate <=> D-Fructose 6-phosphate. Reaction R05339. No gene is listed for this step.
(3) D-Fructose 6-phosphate <=> D-Fructose 1,6-bisphosphate. ATP + D-Fructose 6-phosphate <=> ADP + D-Fructose 1,6-bisphosphate (R00756, EC 2.7.1.11). Catalysed by 6-phosphofructokinase 1: CAY62_13340.
(4) D-Fructose 1,6-bisphosphate <=> D-Glyceraldehyde 3-phosphate. D-Fructose 1,6-bisphosphate <=> Glycerone phosphate + D-Glyceraldehyde 3-phosphate (R01068, EC 4.1.2.13). Catalysed by fructose-bisphosphate aldolase, class II: CAY62_11835.

[Further reactions]
- L-Threonine => 2-Oxobutanoate. L-Threonine <=> 2-Oxobutanoate + Ammonia (R00996, EC 4.3.1.19). Catalysed by threonine dehydratase: CAY62_14350.
- O-Phospho-L-homoserine => L-Threonine. O-Phospho-L-homoserine + H2O <=> L-Threonine + Orthophosphate (R01466, EC 4.2.3.1). Catalysed by threonine synthase: CAY62_01820.
- Prephenate => L-Arogenate. Oxaloacetate + L-Arogenate <=> L-Aspartate + Prephenate (R01731, EC 2.6.1.57). Catalysed by aromatic-amino-acid transaminase: CAY62_05270.
- L-Arogenate => L-Phenylalanine. L-Arogenate <=> L-Phenylalanine + H2O + CO2 (R00691, EC 4.2.1.51). Catalysed by chorismate mutase / prephenate dehydratase: CAY62_11380.
- D-Ribose 5-phosphate => 5-Phospho-alpha-D-ribose 1-diphosphate. ATP + D-Ribose 5-phosphate <=> AMP + 5-Phospho-alpha-D-ribose 1-diphosphate (R01049, EC 2.7.6.1). Catalysed by ribose-phosphate pyrophosphokinase: CAY62_10430.
- 3-Methyl-2-oxobutanoic acid => alpha-Isopropylmalate. alpha-Isopropylmalate + CoA <=> Acetyl-CoA + 3-Methyl-2-oxobutanoic acid + H2O (R01213, EC 2.3.3.13). Catalysed by 2-isopropylmalate synthase: CAY62_01305.
- alpha-Isopropylmalate => (2R,3S)-3-Isopropylmalate. (2R,3S)-3-Isopropylmalate <=> alpha-Isopropylmalate (R10170, EC 4.2.1.33). Catalysed by 3-isopropylmalate/(R)-2-methylmalate dehydratase large subunit: CAY62_01295; 3-isopropylmalate/(R)-2-methylmalate dehydratase small subunit: CAY62_01290.
- (2R,3S)-3-Isopropylmalate => 4-Methyl-2-oxopentanoate. (2R,3S)-3-Isopropylmalate + NAD+ <=> 4-Methyl-2-oxopentanoate + CO2 + NADH + H+ (R10052, EC 1.1.1.85). Catalysed by 3-isopropylmalate dehydrogenase: CAY62_01300.
- L-Aspartate <=> Oxaloacetate. L-Aspartate + 2-Oxoglutarate <=> Oxaloacetate + L-Glutamate (R00355, EC 2.6.1.1). Catalysed by aspartate aminotransferase: CAY62_16590.
- L-Aspartate => L-Asparagine. ATP + L-Aspartate + L-Glutamine + H2O <=> AMP + Diphosphate + L-Asparagine + L-Glutamate (R00578, EC 6.3.5.4). Catalysed by asparagine synthase (glutamine-hydrolysing): asnB (CAY62_04025), CAY62_17540.
- L-Glutamate => L-Glutamine. ATP + L-Glutamate + Ammonia <=> ADP + Orthophosphate + L-Glutamine (R00253, EC 6.3.1.2). Catalysed by glutamine synthetase: CAY62_00085.
- L-Glutamine => L-Glutamate. 2 L-Glutamate + NADP+ <=> L-Glutamine + 2-Oxoglutarate + NADPH + H+ (R00114, EC 1.4.1.13). Catalysed by glutamate synthase (NADPH) large chain: CAY62_01760, CAY62_01770; glutamate synthase (NADPH) small chain: CAY62_01755, gltD (CAY62_01765).
- L-Threonine <=> Glycine. L-Threonine <=> Glycine + Acetaldehyde (R00751, EC 4.1.2.48). Catalysed by threonine aldolase: CAY62_16870.
- Glycine <=> L-Serine. 5,10-Methylenetetrahydrofolate + Glycine + H2O <=> Tetrahydrofolate + L-Serine (R00945, EC 2.1.2.1). Catalysed by glycine hydroxymethyltransferase: glyA (CAY62_03010).
- L-Serine => Pyruvate. L-Serine <=> Pyruvate + Ammonia (R00220, EC 4.3.1.17, 4.3.1.19). Catalysed by L-serine dehydratase: CAY62_08000; threonine dehydratase: CAY62_14350.
- 2-Oxoglutarate <=> L-Glutamate. L-Alanine + 2-Oxoglutarate <=> Pyruvate + L-Glutamate (R00258, EC 2.6.1.2). Catalysed by alanine-synthesizing transaminase: CAY62_09615.
- (S)-1-Pyrroline-5-carboxylate => L-Proline. L-Proline + NAD+ <=> (S)-1-Pyrroline-5-carboxylate + NADH + H+ (R01248, EC 1.5.1.2). Catalysed by pyrroline-5-carboxylate reductase: CAY62_11905.
- O-Phospho-L-serine => L-Cysteine. O-Phospho-L-serine + Hydrogen sulfide <=> L-Cysteine + Orthophosphate (R07274, EC 2.5.1.47). Catalysed by cysteine synthase: CAY62_03340, CAY62_03780.
- L-Histidinol => L-Histidine. L-Histidinol + 2 NAD+ + H2O <=> L-Histidine + 2 NADH + 2 H+ (R01158, EC 1.1.1.23). Catalysed by histidinol dehydrogenase: CAY62_04340.
- L-Leucine <=> 4-Methyl-2-oxopentanoate. L-Leucine + 2-Oxoglutarate <=> 4-Methyl-2-oxopentanoate + L-Glutamate (R01090, EC 2.6.1.42). Catalysed by branched-chain amino acid aminotransferase: CAY62_14360.

[Modules complete in this genome]
- Valine/isoleucine biosynthesis, pyruvate => valine / 2-oxobutanoate => isoleucine (M00019)
- Serine biosynthesis, glycerate-3P => serine (M00020)
- Cysteine biosynthesis, serine => cysteine (M00021)
- Shikimate pathway, phosphoenolpyruvate + erythrose-4P => chorismate (M00022)
- Tryptophan biosynthesis, chorismate => tryptophan (M00023)
- Phenylalanine biosynthesis, chorismate => phenylpyruvate => phenylalanine (M00024)
- Tyrosine biosynthesis, chorismate => HPP => tyrosine (M00025)
- Histidine biosynthesis, PRPP => histidine (M00026)
- Citrate cycle, first carbon oxidation, oxaloacetate => 2-oxoglutarate (M00010)
- Glycolysis, core module involving three-carbon compounds (M00002)
- PRPP biosynthesis, ribose-5P => PRPP (M00005)
- Pentose phosphate pathway, non-oxidative phase, fructose-6P => ribose-5P (M00007)
- Proline biosynthesis, glutamate => proline (M00015)
- Lysine biosynthesis, succinyl-DAP pathway, aspartate => lysine (M00016)
- Methionine biosynthesis, aspartate => homoserine => methionine (M00017)
- Threonine biosynthesis, aspartate => homoserine => threonine (M00018)
- Isoleucine biosynthesis, threonine => 2-oxobutanoate => isoleucine (M00570)
- Leucine biosynthesis, 2-oxoisovalerate => 2-oxoisocaproate (M00432)
- Arginine biosynthesis, ornithine => arginine (M00844)
